One subsystem of KBase model GCF_000011345.1, a genome-scale metabolic model of Thermosynechococcus vestitus BP-1: 6 reactions and 7 genes.
The model file names no subsystems; reactions are grouped by the subsystem or pathway that their identifiers have in BiGG, VMH, KEGG or MetaCyc, so a group may be only a fragment of its pathway.

- ATP + D-Ribulose5-phosphate <=> ADP + H+ + D-Ribulose 1,5-bisphosphate in the cytosol. ATP:D-ribulose-5-phosphate 1-phosphotransferase (EC 2.7.1.19), encoded by tll1914.
- H2O + CO2 + D-Ribulose 1,5-bisphosphate <=> 2 H+ + 2 3-Phosphoglycerate in the cytosol. 3-phospho-D-glycerate carboxy-lyase (dimerizing; D-ribulose-1,5-bisphosphate-forming) (EC 4.1.1.39), encoded by tll1506 or tll1504.
- Sedoheptulose 1,7-bisphosphate <=> Glycerone-phosphate + D-Erythrose4-phosphate in the cytosol. Sedoheptulose 1,7-bisphosphate D-glyceraldehyde-3-phosphate-lyase (EC 4.1.2.-, 4.1.2.13), encoded by tlr0376.
- D-fructose-6-phosphate + Glyceraldehyde3-phosphate <=> D-Xylulose5-phosphate + D-Erythrose4-phosphate in the cytosol. D-Fructose 6-phosphate:D-glyceraldehyde-3-phosphate glycolaldehyde transferase (EC 2.2.1.1), encoded by tll1870.
- H2O + Sedoheptulose 1,7-bisphosphate => Phosphate + Sedoheptulose7-phosphate in the cytosol. Sedoheptulose 1,7-bisphosphate 1-phosphohydrolase (EC 3.1.3.11, 3.1.3.37), encoded by tll1276.
- Phosphate + D-fructose-6-phosphate => H2O + Acetylphosphate + D-Erythrose4-phosphate in the cytosol. D-fructose-6-phosphate D-erythrose-4-phosphate-lyase (adding phosphate; acetyl-phosphate-forming) (EC 4.1.2.22), encoded by tll1186.

Subsystem: Carbon fixation in photosynthetic organisms